One subsystem of AGORA2 Parabacteroides distasonis CL03T12C09, a genome-scale metabolic model of Parabacteroides distasonis CL03T12C09, version 2.01: 4 reactions and 9 genes.
Reactions are grouped by the subsystem they have in other AGORA2 strains.

- H+ + Oxaloacetate -> CO2 + Pyruvate in the cytoplasm. Oxaloacetate Decarboxylase (EC 1.1.1.38, 1.1.1.40, 4.1.1.-, 4.1.1.3), encoded by HMPREF1075_RS18330 or HMPREF1075_RS18325 or HMPREF1075_RS10995 or HMPREF1075_RS18320.
- ATP + D-glycerate -> 3-Phospho-D-glycerate + ADP + H+ in the cytoplasm. ATP:(R)-Glycerate 3-Phosphotransferase Ec:2.7.1.31, encoded by HMPREF1075_RS16260 or WP_005860165.1 or HMPREF1075_RS11250 or WP_005858177.1.
- Isocitrate + NADP+ <-> oxalatosuccinate(3-) + H+ + NADPH in the cytoplasm. Isocitrate:NADP+ Oxidoreductase (Decarboxylating) Ec:1.1.1.42, encoded by HMPREF1075_RS07845.
- oxalatosuccinate(3-) + H+ -> 2-Oxoglutarate + CO2 in the cytoplasm. Oxalosuccinate:NADP+ Oxidoreductase (Decarboxylating) Ec:1.1.1.42, encoded by HMPREF1075_RS07845.

Genes: HMPREF1075_RS18330, HMPREF1075_RS18325, HMPREF1075_RS10995, HMPREF1075_RS18320, HMPREF1075_RS07845, HMPREF1075_RS16260, WP_005860165.1, HMPREF1075_RS11250, WP_005858177.1

Subsystem: Unassigned